Cardiolipin Biosynthesis CL(13:0/i-17:0/21:0/i-24:0) (SMP0198309)

Organism: Homo sapiens
Category: Metabolite Pathway / Metabolic

Description
Cardiolipin (CL) is an important component of the inner mitochondrial membrane where it constitutes about 20% of the total lipid composition. It is essential for the optimal function of numerous enzymes that are involved in mitochondrial energy metabolism (Wikipedia). Cardiolipin biosynthesis occurs mainly in the mitochondria, but there also exists an alternative synthesis route for CDP-diacylglycerol that takes place in the endoplasmic reticulum. This second route may supplement this pathway. All membrane-localized enzymes are coloured dark green in the image. First, dihydroxyacetone phosphate (or glycerone phosphate) from glycolysis is used by the cytosolic enzyme glycerol-3-phosphate dehydrogenase [NAD(+)] to synthesize sn-glycerol 3-phosphate. Second, the mitochondrial outer membrane enzyme glycerol-3-phosphate acyltransferase esterifies an acyl-group to the sn-1 position of sn-glycerol 3-phosphate to form 1-acyl-sn-glycerol 3-phosphate (lysophosphatidic acid or LPA). Third, the enzyme 1-acyl-sn-glycerol-3-phosphate acyltransferase converts LPA into phosphatidic acid (PA or 1,2-diacyl-sn-glycerol 3-phosphate) by esterifying an acyl-group to the sn-2 position of the glycerol backbone. PA is then transferred to the inner mitochondrial membrane to continue cardiolipin synthesis. Fourth, magnesium-dependent phosphatidate cytidylyltransferase catalyzes the conversion of PA into CDP-diacylglycerol. Fifth, CDP-diacylglycerol--glycerol-3-phosphate 3-phosphatidyltransferase synthesizes phosphatidylglycerophosphate (PGP). Sixth, phosphatidylglycerophosphatase and protein-tyrosine phosphatase dephosphorylates PGP to form phosphatidylglycerol (PG). Last, cardiolipin synthase catalyzes the synthesis of cardiolipin by transferring a phosphatidyl group from a second CDP-diacylglycerol to PG. It requires a divalent metal cation cofactor.

References
PMID 16678169, PMID 21173190, PMID 22409430, PMID 16460752, PMID 24549054, PMID 7772607, PMID 14702039, PMID 17974005